A KEGG organism pathway
Organism: Curtobacterium sp. TC1 (Prokaryotes > Bacteria > Actinomycetota > Curtobacterium)
Projected from a reference pathway through KEGG orthologs, so not all of it need apply to this organism.
Only part of this genome's gene assignments is listed here.

## Reaction sequence 1 (genes listed for only part of it)
(1) D-Fructose 6-phosphate => D-Glucosamine 6-phosphate. Reaction R00768.
(2) D-Glucosamine 6-phosphate => alpha-D-Glucosamine 1-phosphate. Reaction R02060.
(3) alpha-D-Glucosamine 1-phosphate => N-Acetyl-alpha-D-glucosamine 1-phosphate. Acetyl-CoA + alpha-D-Glucosamine 1-phosphate <=> CoA + N-Acetyl-alpha-D-glucosamine 1-phosphate (R05332, EC 2.3.1.157). Catalysed by bifunctional UDP-N-acetylglucosamine pyrophosphorylase / glucosamine-1-phosphate N-acetyltransferase: glmU (KZI27_05685).
(4) N-Acetyl-alpha-D-glucosamine 1-phosphate => UDP-N-acetyl-alpha-D-glucosamine. UTP + N-Acetyl-alpha-D-glucosamine 1-phosphate <=> Diphosphate + UDP-N-acetyl-alpha-D-glucosamine (R00416, EC 2.7.7.23). Catalysed by bifunctional UDP-N-acetylglucosamine pyrophosphorylase / glucosamine-1-phosphate N-acetyltransferase: glmU.

## Further reactions
GDP-mannose => GDP-4-dehydro-6-deoxy-D-mannose. GDP-mannose <=> GDP-4-dehydro-6-deoxy-D-mannose + H2O (R00888, EC 4.2.1.47). Catalysed by GDPmannose 4,6-dehydratase: gmd (KZI27_04360).
alpha-D-Glucose 6-phosphate => D-Glucose 1-phosphate. D-Glucose 1-phosphate <=> alpha-D-Glucose 6-phosphate (R00959, EC 5.4.2.2). Catalysed by phosphoglucomutase: pgm (KZI27_04925).
UDP-glucose <=> UDP-alpha-D-galactose (R00291, EC 5.1.3.2). Catalysed by UDP-glucose 4-epimerase: galE (KZI27_13450).

The pathway described above: Biosynthesis of nucleotide sugars - Curtobacterium sp. TC1
KEGG pathway curo01250
Class: Pathway map

## Modules complete in this genome
UDP-GlcNAc biosynthesis, prokaryotes, Fru-6P => UDP-GlcNAc (M00909)
UDP-MurNAc biosynthesis, Fru-6P => UDP-MurNAc (M00995)
